C3M06 (sirno/niche_expansion_data): Cysteine Metabolism
Organism: an organism or community that the file does not name
11 reactions and 19 genes.
The model file names no subsystems; reactions are grouped by the subsystem or pathway that their identifiers have in BiGG, VMH, KEGG or MetaCyc, so a group may be only a fragment of its pathway.

1. Alanyl aminopeptidase (cys-gly), EC 3.4.13.18
   Cys-Gly + H2O => L-Cysteine + Glycine  (cytosol)
   Genes: SEED_fig_6666666_289278_peg_1227 or SEED_fig_6666666_289278_peg_3451 or SEED_fig_6666666_289278_peg_941

2. Cysteine synthase  Thiosulfate, EC 2.5.1.47, 2.5.1.49, 4.2.99.8
   O-Acetyl-L-serine + Reduced thioredoxin + Thiosulfate <=> Acetate + L-Cysteine + H+ + Sulfite + Oxidized thioredoxin  (cytosol)

3. Cysteine Desulfhydrase, EC 4.4.1.8
   L-Cysteine + H2O => Hydrogen sulfide + Ammonium + Pyruvate  (cytosol)
   Genes: SEED_fig_6666666_289278_peg_1954 or SEED_fig_6666666_289278_peg_3818

4. Cysteine synthase, EC 2.5.1.65
   O-Acetyl-L-serine + Hydrogen sulfide => Acetate + L-Cysteine + H+  (cytosol)
   Genes: SEED_fig_6666666_289278_peg_1600 or SEED_fig_6666666_289278_peg_397

5. Sulfate adenyltransferase, EC 2.7.7.4
   ATP + GTP + H2O + Sulfate => Adenosine 5'-phosphosulfate + GDP + Phosphate + Diphosphate  (cytosol)
   Genes: SEED_fig_6666666_289278_peg_1188 or SEED_fig_6666666_289278_peg_1535

6. Adenylyl-sulfate kinase, EC 2.7.1.25
   Adenosine 5'-phosphosulfate + ATP => ADP + H+ + 3'-Phosphoadenylyl sulfate  (cytosol)
   Genes: SEED_fig_6666666_289278_peg_2948

7. Phosphoadenylyl-sulfate reductase (thioredoxin), EC 1.8.4.8
   3'-Phosphoadenylyl sulfate + Reduced thioredoxin => 2 H+ + Adenosine 3',5'-bisphosphate + Sulfite + Oxidized thioredoxin  (cytosol)
   Genes: SEED_fig_6666666_289278_peg_3220 or SEED_fig_6666666_289278_peg_4565 or SEED_fig_6666666_289278_peg_4621

8. 3',5'-bisphosphate nucleotidase, EC 3.1.3.7
   H2O + Adenosine 3',5'-bisphosphate => AMP + Phosphate  (cytosol)
   Genes: SEED_fig_6666666_289278_peg_14 or SEED_fig_6666666_289278_peg_2736 or SEED_fig_6666666_289278_peg_4613

9. Phosphoadenylyl-sulfate reductase (glutaredoxin), EC 1.8.4.8
   Glutaredoxin (reduced) + 3'-Phosphoadenylyl sulfate => Glutaredoxin (oxidized) + 2 H+ + Adenosine 3',5'-bisphosphate + Sulfite  (cytosol)
   Genes: SEED_fig_6666666_289278_peg_511

10. Serine O-acetyltransferase, EC 2.3.1.30
   Acetyl-CoA + L-Serine <=> O-Acetyl-L-serine + CoA  (cytosol)
   Genes: SEED_fig_6666666_289278_peg_4293

11. O-acetyl-L-serine sulfhydrylase, EC 2.5.1.47
   O-Acetyl-L-serine + Thiosulfate => Acetate + S-Sulfo-L-cysteine  (cytosol)
   Genes: SEED_fig_6666666_289278_peg_586